Butanoate metabolism in Olsenella profusa F019501
Subsystem of AGORA 1.03 Olsenella profusa F019501, a genome-scale metabolic model of Olsenella profusa F019501. It holds 3 reactions and 6 genes.

- (R)-Acetoin + Coenzyme A + Nicotinamide adenine dinucleotide ⇌ acetaldehyde + Acetyl-CoA + proton + Nicotinamide adenine dinucleotide - reduced in the cytosol. acetoin dehydrogenase complex, encoded by g.207382.CDS.2444 and g.207382.CDS.2022 and g.207382.CDS.2127 and g.207382.CDS.2072.
- D-Malate + Nicotinamide adenine dinucleotide → carbon dioxide + Nicotinamide adenine dinucleotide - reduced + pyruvate in the cytosol. malate decarboxylating oxidoreductase (decarboxylating) (EC 1.1.1.83), encoded by g.207382.CDS.2185 and g.207382.CDS.2185.
- Acetoacetyl-CoA + proton + Nicotinamide adenine dinucleotide phosphate - reduced → (S)-3-hydroxybutanoyl-CoA(4-) + Nicotinamide adenine dinucleotide phosphate in the cytosol. acetoacetyl-CoA reductase reversible, encoded by g.207382.CDS.1200 or g.207382.CDS.1200.